Fatty acid degradation - Sphingobium indicum B90A
KEGG pathway sinb00071
Organism: Sphingobium indicum B90A (Prokaryotes > Bacteria > Alphaproteobacteria > Sphingobium)
Derived from the reference map by orthology, which does not show that the pathway is active here.
Class: Metabolism > Lipid metabolism

[beta-Oxidation (module M00087, complete in this genome)]
1. Palmitoyl-CoA => trans-Hexadec-2-enoyl-CoA. Palmitoyl-CoA + FAD <=> trans-Hexadec-2-enoyl-CoA + FADH2 (R01279, EC 1.3.8.7). Catalysed by acyl-CoA dehydrogenase: SIDU_01355, SIDU_11335, SIDU_11985, SIDU_16845, SIDU_16930, SIDU_17880.
2. trans-Hexadec-2-enoyl-CoA <=> (S)-3-Hydroxyhexadecanoyl-CoA. (S)-3-Hydroxyhexadecanoyl-CoA <=> trans-Hexadec-2-enoyl-CoA + H2O (R04738, EC 4.2.1.17). Catalysed by enoyl-CoA hydratase: SIDU_04990; 3-hydroxyacyl-CoA dehydrogenase / enoyl-CoA hydratase / 3-hydroxybutyryl-CoA epimerase: SIDU_04960.
3. (S)-3-Hydroxyhexadecanoyl-CoA <=> 3-Oxopalmitoyl-CoA. (S)-3-Hydroxyhexadecanoyl-CoA + NAD+ <=> 3-Oxopalmitoyl-CoA + NADH + H+ (R04737, EC 1.1.1.35). Catalysed by 3-hydroxyacyl-CoA dehydrogenase / enoyl-CoA hydratase / 3-hydroxybutyryl-CoA epimerase: SIDU_04960; 3-hydroxyacyl-CoA dehydrogenase: SIDU_15055, SIDU_16960, SIDU_17250.
4. 3-Oxopalmitoyl-CoA <=> Tetradecanoyl-CoA + Acetyl-CoA. Tetradecanoyl-CoA + Acetyl-CoA <=> CoA + 3-Oxopalmitoyl-CoA (R03991, EC 2.3.1.16). Catalysed by acetyl-CoA acyltransferase: SIDU_15070, SIDU_16895.
5. Tetradecanoyl-CoA => trans-Tetradec-2-enoyl-CoA. Tetradecanoyl-CoA + FAD <=> trans-Tetradec-2-enoyl-CoA + FADH2 (R03990, EC 1.3.8.7). Catalysed by acyl-CoA dehydrogenase: SIDU_01355, SIDU_11335, SIDU_11985, SIDU_16845, SIDU_16930, SIDU_17880.
6. trans-Tetradec-2-enoyl-CoA <=> (S)-3-Hydroxytetradecanoyl-CoA. (S)-3-Hydroxytetradecanoyl-CoA <=> trans-Tetradec-2-enoyl-CoA + H2O (R04740, EC 4.2.1.17). Catalysed by enoyl-CoA hydratase: SIDU_04990; 3-hydroxyacyl-CoA dehydrogenase / enoyl-CoA hydratase / 3-hydroxybutyryl-CoA epimerase: SIDU_04960.
7. (S)-3-Hydroxytetradecanoyl-CoA <=> 3-Oxotetradecanoyl-CoA. (S)-3-Hydroxytetradecanoyl-CoA + NAD+ <=> 3-Oxotetradecanoyl-CoA + NADH (R04739, EC 1.1.1.35). Catalysed by 3-hydroxyacyl-CoA dehydrogenase / enoyl-CoA hydratase / 3-hydroxybutyryl-CoA epimerase: SIDU_04960; 3-hydroxyacyl-CoA dehydrogenase: SIDU_15055, SIDU_16960, SIDU_17250.
8. 3-Oxotetradecanoyl-CoA <=> Lauroyl-CoA + Acetyl-CoA. Lauroyl-CoA + Acetyl-CoA <=> CoA + 3-Oxotetradecanoyl-CoA (R03858, EC 2.3.1.16). Catalysed by acetyl-CoA acyltransferase: SIDU_15070, SIDU_16895.
9. Lauroyl-CoA => 2-trans-Dodecenoyl-CoA. Lauroyl-CoA + FAD <=> 2-trans-Dodecenoyl-CoA + FADH2 (R03857, EC 1.3.8.7). Catalysed by acyl-CoA dehydrogenase: SIDU_01355, SIDU_11335, SIDU_11985, SIDU_16845, SIDU_16930, SIDU_17880.
10. 2-trans-Dodecenoyl-CoA <=> (S)-3-Hydroxydodecanoyl-CoA. (S)-3-Hydroxydodecanoyl-CoA <=> 2-trans-Dodecenoyl-CoA + H2O (R04170, EC 4.2.1.17). Catalysed by enoyl-CoA hydratase: SIDU_04990; 3-hydroxyacyl-CoA dehydrogenase / enoyl-CoA hydratase / 3-hydroxybutyryl-CoA epimerase: SIDU_04960.
11. (S)-3-Hydroxydodecanoyl-CoA <=> 3-Oxododecanoyl-CoA. (S)-3-Hydroxydodecanoyl-CoA + NAD+ <=> 3-Oxododecanoyl-CoA + NADH + H+ (R04741, EC 1.1.1.35). Catalysed by 3-hydroxyacyl-CoA dehydrogenase / enoyl-CoA hydratase / 3-hydroxybutyryl-CoA epimerase: SIDU_04960; 3-hydroxyacyl-CoA dehydrogenase: SIDU_15055, SIDU_16960, SIDU_17250.
12. 3-Oxododecanoyl-CoA <=> Decanoyl-CoA + Acetyl-CoA. Decanoyl-CoA + Acetyl-CoA <=> CoA + 3-Oxododecanoyl-CoA (R04742, EC 2.3.1.16). Catalysed by acetyl-CoA acyltransferase: SIDU_15070, SIDU_16895.
13. Decanoyl-CoA => trans-Dec-2-enoyl-CoA. Decanoyl-CoA + FAD <=> trans-Dec-2-enoyl-CoA + FADH2 (R04754, EC 1.3.8.7). Catalysed by acyl-CoA dehydrogenase: SIDU_01355, SIDU_11335, SIDU_11985, SIDU_16845, SIDU_16930, SIDU_17880.
14. trans-Dec-2-enoyl-CoA <=> (S)-Hydroxydecanoyl-CoA. (S)-Hydroxydecanoyl-CoA <=> trans-Dec-2-enoyl-CoA + H2O (R04744, EC 4.2.1.17). Catalysed by enoyl-CoA hydratase: SIDU_04990; 3-hydroxyacyl-CoA dehydrogenase / enoyl-CoA hydratase / 3-hydroxybutyryl-CoA epimerase: SIDU_04960.
15. (S)-Hydroxydecanoyl-CoA <=> 3-Oxodecanoyl-CoA. (S)-Hydroxydecanoyl-CoA + NAD+ <=> 3-Oxodecanoyl-CoA + NADH + H+ (R04743, EC 1.1.1.35). Catalysed by 3-hydroxyacyl-CoA dehydrogenase: SIDU_15055, SIDU_16960, SIDU_17250.
16. 3-Oxodecanoyl-CoA <=> Octanoyl-CoA + Acetyl-CoA. Octanoyl-CoA + Acetyl-CoA <=> CoA + 3-Oxodecanoyl-CoA (R03778, EC 2.3.1.16). Catalysed by acetyl-CoA acyltransferase: SIDU_15070, SIDU_16895.
17. Octanoyl-CoA => trans-Oct-2-enoyl-CoA. Octanoyl-CoA + FAD <=> trans-Oct-2-enoyl-CoA + FADH2 (R03777, EC 1.3.8.7). Catalysed by acyl-CoA dehydrogenase: SIDU_01355, SIDU_11335, SIDU_11985, SIDU_16845, SIDU_16930, SIDU_17880.
18. trans-Oct-2-enoyl-CoA <=> (S)-3-Hydroxyoctanoyl-CoA. (S)-3-Hydroxyoctanoyl-CoA <=> trans-Oct-2-enoyl-CoA + H2O (R04746, EC 4.2.1.17). Catalysed by enoyl-CoA hydratase: SIDU_04990; 3-hydroxyacyl-CoA dehydrogenase / enoyl-CoA hydratase / 3-hydroxybutyryl-CoA epimerase: SIDU_04960.
19. (S)-3-Hydroxyoctanoyl-CoA <=> 3-Oxooctanoyl-CoA. (S)-3-Hydroxyoctanoyl-CoA + NAD+ <=> 3-Oxooctanoyl-CoA + NADH + H+ (R04745, EC 1.1.1.35). Catalysed by 3-hydroxyacyl-CoA dehydrogenase / enoyl-CoA hydratase / 3-hydroxybutyryl-CoA epimerase: SIDU_04960; 3-hydroxyacyl-CoA dehydrogenase: SIDU_15055, SIDU_16960, SIDU_17250.
20. 3-Oxooctanoyl-CoA <=> Hexanoyl-CoA + Acetyl-CoA. Hexanoyl-CoA + Acetyl-CoA <=> CoA + 3-Oxooctanoyl-CoA (R04747, EC 2.3.1.16). Catalysed by acetyl-CoA acyltransferase: SIDU_15070, SIDU_16895.
21. Hexanoyl-CoA => trans-Hex-2-enoyl-CoA. Hexanoyl-CoA + FAD <=> trans-Hex-2-enoyl-CoA + FADH2 (R04751, EC 1.3.8.7). Catalysed by acyl-CoA dehydrogenase: SIDU_01355, SIDU_11335, SIDU_11985, SIDU_16845, SIDU_16930, SIDU_17880.
22. trans-Hex-2-enoyl-CoA <=> (S)-Hydroxyhexanoyl-CoA. (S)-Hydroxyhexanoyl-CoA <=> trans-Hex-2-enoyl-CoA + H2O (R04749, EC 4.2.1.17). Catalysed by enoyl-CoA hydratase: SIDU_04990; 3-hydroxyacyl-CoA dehydrogenase / enoyl-CoA hydratase / 3-hydroxybutyryl-CoA epimerase: SIDU_04960.
23. (S)-Hydroxyhexanoyl-CoA <=> 3-Oxohexanoyl-CoA. (S)-Hydroxyhexanoyl-CoA + NAD+ <=> 3-Oxohexanoyl-CoA + NADH + H+ (R04748, EC 1.1.1.35). Catalysed by 3-hydroxyacyl-CoA dehydrogenase / enoyl-CoA hydratase / 3-hydroxybutyryl-CoA epimerase: SIDU_04960; 3-hydroxyacyl-CoA dehydrogenase: SIDU_15055, SIDU_16960, SIDU_17250.
24. 3-Oxohexanoyl-CoA <=> Butanoyl-CoA + Acetyl-CoA. Acetyl-CoA + Butanoyl-CoA <=> CoA + 3-Oxohexanoyl-CoA (R01177, EC 2.3.1.16, 2.3.1.9). Catalysed by acetyl-CoA C-acetyltransferase: SIDU_04965, SIDU_05850, SIDU_10955, SIDU_11695, SIDU_18410; acetyl-CoA acyltransferase: SIDU_15070, SIDU_16895.
25. Butanoyl-CoA => Crotonoyl-CoA. Butanoyl-CoA + FAD <=> FADH2 + Crotonoyl-CoA (R01175, EC 1.3.8.7). Catalysed by acyl-CoA dehydrogenase: SIDU_01355, SIDU_11335, SIDU_11985, SIDU_16845, SIDU_16930, SIDU_17880.
26. Crotonoyl-CoA <=> (S)-3-Hydroxybutanoyl-CoA. (S)-3-Hydroxybutanoyl-CoA <=> Crotonoyl-CoA + H2O (R03026, EC 4.2.1.17). Catalysed by enoyl-CoA hydratase: SIDU_04990; 3-hydroxyacyl-CoA dehydrogenase / enoyl-CoA hydratase / 3-hydroxybutyryl-CoA epimerase: SIDU_04960.
27. (S)-3-Hydroxybutanoyl-CoA <=> Acetoacetyl-CoA. (S)-3-Hydroxybutanoyl-CoA + NAD+ <=> Acetoacetyl-CoA + NADH + H+ (R01975, EC 1.1.1.35). Catalysed by 3-hydroxyacyl-CoA dehydrogenase / enoyl-CoA hydratase / 3-hydroxybutyryl-CoA epimerase: SIDU_04960; 3-hydroxyacyl-CoA dehydrogenase: SIDU_15055, SIDU_16960, SIDU_17250.
28. Acetoacetyl-CoA <=> Acetyl-CoA. 2 Acetyl-CoA <=> CoA + Acetoacetyl-CoA (R00238, EC 2.3.1.16, 2.3.1.9). Catalysed by acetyl-CoA C-acetyltransferase: SIDU_04965, SIDU_05850, SIDU_10955, SIDU_11695, SIDU_18410; acetyl-CoA acyltransferase: SIDU_15070, SIDU_16895.

[Further reactions]
  Hexadecanoic acid <=> Palmitoyl-CoA. ATP + Hexadecanoic acid + CoA <=> AMP + Palmitoyl-CoA + Diphosphate (R01280, EC 6.2.1.3). Catalysed by long-chain-fatty-acid---CoA ligase: SIDU_08025, SIDU_11595, SIDU_14485, SIDU_15040.
  (S)-3-Hydroxybutanoyl-CoA <=> (R)-3-Hydroxybutanoyl-CoA (R03276, EC 5.1.2.3). Catalysed by 3-hydroxyacyl-CoA dehydrogenase / enoyl-CoA hydratase / 3-hydroxybutyryl-CoA epimerase: SIDU_04960.
  Acyl-carrier protein + Long-chain fatty acid <=> Long-chain acyl-[acyl-carrier protein]. ATP + Long-chain fatty acid + Acyl-carrier protein <=> AMP + Diphosphate + Long-chain acyl-[acyl-carrier protein] (R01406, EC 6.2.1.20). Catalysed by acyl-[acyl-carrier-protein]-phospholipid O-acyltransferase / long-chain-fatty-acid--[acyl-carrier-protein] ligase: SIDU_18140.
  Primary alcohol <=> Aldehyde. Primary alcohol + NAD+ <=> Aldehyde + NADH + H+ (R00623, EC 1.1.1.1). Catalysed by S-(hydroxymethyl)glutathione dehydrogenase / alcohol dehydrogenase: SIDU_11965, SIDU_13870; alcohol dehydrogenase, propanol-preferring: SIDU_12270.
  Aldehyde <=> Fatty acid. Aldehyde + NAD+ + H2O <=> Fatty acid + NADH + H+ (R00631, EC 1.2.1.3). Catalysed by aldehyde dehydrogenase (NAD+): SIDU_13890.
  Oxidized rubredoxin => Reduced rubredoxin. 2 Reduced rubredoxin + NAD+ + H+ <=> 2 Oxidized rubredoxin + NADH (R02000, EC 1.18.1.3). Catalysed by 3-phenylpropionate/trans-cinnamate dioxygenase ferredoxin reductase component: SIDU_01545.

[Modules complete in this genome]
  beta-Oxidation, acyl-CoA synthesis (M00086)
  beta-Oxidation (M00087)
